MM130.1 (migp11/consistency-analysis): Sucrose utilization
Organism: an organism or community that the file does not name
4 reactions and 1 gene.

- Phosphate + Sucrose + H+ <=> Glucose-1-phosphate + arabino-Hexulose in the cytosol. Sucrose:orthophosphate alpha-D-glucosyltransferase (EC 2.4.1.7), encoded by GENE.
- arabino-Hexulose + ATP <=> ADP + D-fructose-6-phosphate in the cytosol. ATP:D-fructose 6-phosphotransferase (EC 2.7.1.1), encoded by GENE.
- H2O + Melitose <=> arabino-Hexulose + Melibiose in the cytosol. Raffinose fructohydrolase (EC 3.2.1.26), encoded by GENE.
- 6-Phosphosucrose + H2O <=> D-glucose-6-phosphate + arabino-Hexulose in the cytosol. Sucrose 6-phosphate fructohydrolase (EC 3.2.1.26), encoded by GENE.